One subsystem of AGORA2 Acinetobacter radioresistens NIPH 2130, a genome-scale metabolic model of Acinetobacter radioresistens NIPH 2130, version 2.01: 18 reactions and 20 genes.

reaction | equation | compartment | EC | gene rule | PMID
Methyltransferase | 5 Methyltetrahydropteroyltri L glutamate + S-Adenosyl-L-homocysteine + H+ ⇌ S-Adenosyl-L-methionine + Tetrahydropteroyltri L glutamate | cytosol | 2.1.1.- | g.31202.CDS.2063 | -
Adenosylhomocysteinase | S-Adenosyl-L-homocysteine + H2O ⇌ Adenosine + L-homocysteine | cytosol | 3.3.1.1 | g.31202.CDS.157 | -
O-Acetyl-L-homoserine acetate-lyase | O-Acetyl-L-homoserine + Reduced thioredoxin + thiosulfate(2-) ⇌ Acetate + H+ + L-homocysteine + Sulfite + Oxidized thioredoxin | cytosol | 2.5.1.49 | 1217674.3.peg.1805 or 1217674.3.peg.2947 | -
cysteine synthase (Thiosulfate) | O-Acetyl-L-serine + Reduced thioredoxin + thiosulfate(2-) ⇌ Acetate + L-cysteine + H+ + Sulfite + Oxidized thioredoxin | cytosol | 2.5.1.47 | 1217674.3.peg.1062 | -
Cysteine Desulfhydrase | L-cysteine + H2O → Hydrogen sulfide + Ammonium + Pyruvate | cytosol | 4.4.1.1 | g.31202.CDS.2002 | -
cysteine synthase | O-Acetyl-L-serine + Hydrogen sulfide → Acetate + L-cysteine + H+ | cytosol | 2.5.1.47 | 1217674.3.1062_7.peg | -
O-succinylhomoserine lyase (H2S), irreversible | Hydrogen sulfide + O-Succinyl-L-homoserine → H+ + L-homocysteine + Succinate | cytosol | 4.2.99.9 | g.31202.CDS.2950 or g.31202.CDS.1302 | -
Cystathionine Beta-Synthase | L-homocysteine + L-serine → L-cystathionine + H2O | cytosol | 4.2.1.22 | 1217674.3.1062_7.peg | -
Methionine Synthase | 5-Methyltetrahydrofolate + L-homocysteine → H+ + L-methionine + 5,6,7,8-Tetrahydrofolate | cytosol | 2.1.1.13 | 1217674.3.2298.peg | -
Methionine Adenosyltransferase | ATP + H2O + L-methionine → S-Adenosyl-L-methionine + phosphate + Diphosphate | cytosol | 2.5.1.6 | g.31202.CDS.2893 | -
L-methionine-S-oxide reductase, reversible | L-Methionine Sulfoxide + Reduced thioredoxin ⇌ H2O + L-methionine + Oxidized thioredoxin | cytosol | 1.8.4.13, 1.8.4.14 | g.31202.CDS.1730 | -
5 methyltetrahydropteroyltriglutamate homocysteine S methyltransferase | 5 Methyltetrahydropteroyltri L glutamate + L-homocysteine → L-methionine + Tetrahydropteroyltri L glutamate | cytosol | 2.1.1.14 | 1217674.3.2675_20.peg | -
S-adenosylhomocysteine nucleosidase reversible | S-Adenosyl-L-homocysteine + H2O ⇌ Adenine + S-Ribosyl-L-homocysteine | cytosol | 3.2.2.9 | g.31202.CDS.1105 and g.31202.CDS.1105 | -
homoserine O-trans-acetylase | Acetyl-CoA + L-homoserine ⇌ O-Acetyl-L-homoserine + CoA | cytosol | 2.3.1.31 | 1217674.3.1188.peg | -
3-Mercaptolactate:NAD+ Oxidoreductase | 3-Mercaptolactate + NAD+ ⇌ H+ + 3-mercaptopyruvate + NADH | cytosol | 1.1.1.27 | g.31202.CDS.2538 | -
3-Mercaptopyruvate Sulfurtransferase | hydrogen cyanide + 3-mercaptopyruvate → H+ + Pyruvate + thiocyanate | cytosol | 2.8.1.2 | g.31202.CDS.2500 | -
RE3009C | Phosphoadenosine phosphosulfate + Reduced thioredoxin → 2 H+ + adenosine 3,5-bismonophosphate(4-) + Sulfite + Oxidized thioredoxin | cytosol | - | g.31202.CDS.1702 and g.31202.CDS.1702 | -
Serine acetyltransferase (EC 2.3.1.30) | Acetyl-CoA + L-serine → O-Acetyl-L-serine + CoA | cytosol | 2.3.1.30 | 1217674.3.1523_3.peg or 1217674.3.2776_1.peg | -

Subsystem: Methionine and cysteine metabolism